bin22.mdl (vicru93/Community-scale-metabolic-modelling-in-AD): D-Glutamine and D-glutamate metabolism
Organism: an organism or community that the file does not name
3 reactions and 2 genes.
The model file names no subsystems; reactions are grouped by the subsystem or pathway that their identifiers have in BiGG, VMH, KEGG or MetaCyc, so a group may be only a fragment of its pathway.

- ATP + L-Alanine + UDP-MurNAc -> ADP + Phosphate + H+ + UDP-N-acetylmuramoyl-L-alanine in the cytosol. UDP-N-acetylmuramate:L-alanine ligase (ADP-forming) (EC 6.3.2.8), no gene assigned.
- ATP + D-Glutamate + UDP-N-acetylmuramoyl-L-alanine -> ADP + Phosphate + H+ + UDP-N-acetylmuramoyl-L-alanyl-D-glutamate in the cytosol. UDP-N-acetylmuramoyl-L-alanine:D-glutamate ligase(ADP-forming) (EC 6.3.2.9), encoded by bin22.fa_assembly.RAST.CDS.406_mRNA and bin22.fa_assembly.RAST.CDS.406.
- L-Glutamate -> D-Glutamate in the cytosol. glutamate racemase (EC 5.1.1.3), no gene assigned.